One subsystem of SRR9206111.asm1 (Gibbons-Lab/2021_microbiome_course_data), a genome-scale metabolic model of an organism or community that the file does not name: 29 reactions and 53 genes.
The model file names no subsystems; reactions are grouped by the subsystem or pathway that their identifiers have in BiGG, VMH, KEGG or MetaCyc, so a group may be only a fragment of its pathway.

1. Phosphoribosylaminoimidazole carboxylase (mutase rxn), EC 5.4.99.18
   5-amino-1-(5-phospho-D-ribosyl)imidazole-4-carboxylate <=> 5-phosphoribosyl-5-carboxyaminoimidazole  (cytosol)
   Genes: k141_464_2 or k141_722_33
   Rhea 13193, 13194; KEGG R07405; MetaNetX MNXR95645

2. Aspartate carbamoyltransferase, EC 2.1.3.2
   L-Aspartate + Carbamoyl phosphate => N-Carbamoyl-L-aspartate + H+ + Phosphate  (cytosol)
   Genes: k141_254_120 or k141_372_5 or k141_61_230 or k141_723_6 or (k141_254_120 and k141_254_121) or (k141_254_120 and k141_982_236)
   Rhea 20013, 20014; KEGG R01397; MetaNetX MNXR96080

3. Dihydroorotase, EC 3.5.2.3
   (S)-Dihydroorotate + H2O <=> N-Carbamoyl-L-aspartate + H+  (cytosol)
   Genes: k141_581_6 or k141_61_230 or k141_723_6 or k141_749_2 or k141_982_236
   Rhea 24296, 24297; KEGG R01993; MetaNetX MNXR97428

4. CTP synthase (glutamine), EC 6.3.4.2
   ATP + L-Glutamine + H2O + UTP => ADP + CTP + L-Glutamate + 2 H+ + Phosphate  (cytosol)
   Genes: k141_61_195
   Rhea 26426, 26427; KEGG R00573; MetaNetX MNXR96945

5. Dihydoorotic acid dehydrogenase (quinone8)
   (S)-Dihydroorotate + Ubiquinone-8 => Orotate + Ubiquinol-8  (cytosol)
   Genes: k141_254_165 or (k141_172_10 and k141_654_2) or (k141_61_26 and k141_654_2)
   Rhea 28687, 28688; MetaNetX MNXR97418

6. Orotate phosphoribosyltransferase, EC 2.4.2.10
   Orotidine 5'-phosphate + Diphosphate <=> Orotate + 5-Phospho-alpha-D-ribose 1-diphosphate  (cytosol)
   Genes: k141_371_25 or k141_900_3
   Rhea 10380, 10381; KEGG R01870; MetaNetX MNXR102231

7. Glutamine phosphoribosyldiphosphate amidotransferase, EC 2.4.2.14
   L-Glutamine + H2O + 5-Phospho-alpha-D-ribose 1-diphosphate => L-Glutamate + Diphosphate + 5-Phospho-beta-D-ribosylamine  (cytosol)
   Genes: k141_1076_3 or k141_1172_70 or k141_1176_1 or k141_61_232
   Rhea 14905, 14906; KEGG R01072; MetaNetX MNXR100287

8. Phosphoribosylglycinamide synthase, EC 6.3.4.13
   ATP + Glycine + 5-Phospho-beta-D-ribosylamine <=> ADP + N1-(5-Phospho-D-ribosyl)glycinamide + H+ + Phosphate  (cytosol)
   Genes: k141_497_2 or k141_596_8
   KEGG R04144; MetaNetX MNXR103139

9. Phosphoribosylglycinamide formyltransferase, EC 2.1.2.2
   10-Formyltetrahydrofolate + N1-(5-Phospho-D-ribosyl)glycinamide <=> N2-Formyl-N1-(5-phospho-D-ribosyl)glycinamide + H+ + 5,6,7,8-Tetrahydrofolate  (cytosol)
   Genes: k141_1216_5 or k141_1323_60 or k141_158_1 or k141_254_157 or k141_596_8
   Rhea 15053, 15054; KEGG R04325; MetaNetX MNXR99623

10. Phosphoribosylformylglycinamidine synthase, EC 6.3.5.3
   ATP + N2-Formyl-N1-(5-phospho-D-ribosyl)glycinamide + L-Glutamine + H2O => ADP + 2-(Formamido)-N1-(5-phospho-D-ribosyl)acetamidine + L-Glutamate + 2 H+ + Phosphate  (cytosol)
   Genes: k141_924_6 or k141_985_27
   Rhea 17129, 17130; MetaNetX MNXR138721

11. Phosphoribosylaminoimidazole synthase, EC 6.3.3.1
   ATP + 2-(Formamido)-N1-(5-phospho-D-ribosyl)acetamidine => ADP + 5-amino-1-(5-phospho-D-ribosyl)imidazole + H+ + Phosphate  (cytosol)
   Genes: k141_497_2 or k141_596_8
   Rhea 23032, 23033; MetaNetX MNXR138720

12. Phosphoribosylaminoimidazole carboxylase, EC 6.3.4.18
   5-amino-1-(5-phospho-D-ribosyl)imidazole + ATP + Bicarbonate => 5-phosphoribosyl-5-carboxyaminoimidazole + ADP + H+ + Phosphate  (cytosol)
   Genes: k141_254_157 or k141_722_33
   Rhea 19317, 19318; MetaNetX MNXR95644

13. Phosphoribosylaminoimidazolecarboxamide formyltransferase, EC 2.1.2.3
   10-Formyltetrahydrofolate + 5-Amino-1-(5-Phospho-D-ribosyl)imidazole-4-carboxamide <=> 5-Formamido-1-(5-phospho-D-ribosyl)imidazole-4-carboxamide + 5,6,7,8-Tetrahydrofolate  (cytosol)
   Genes: k141_61_269 or k141_640_4 or k141_67_11
   Rhea 22192, 22193; KEGG R04560; MetaNetX MNXR95639

14. IMP cyclohydrolase, EC 2.1.2.3, 3.5.4.10
   H2O + IMP <=> 5-Formamido-1-(5-phospho-D-ribosyl)imidazole-4-carboxamide  (cytosol)
   Genes: k141_61_269 or k141_640_4 or k141_67_11
   Rhea 18445, 18446; KEGG R01127; MetaNetX MNXR100783

15. GAR transformylase-T, EC 2.1.2.-
   ATP + Formate + N1-(5-Phospho-D-ribosyl)glycinamide => ADP + N2-Formyl-N1-(5-phospho-D-ribosyl)glycinamide + H+ + Phosphate  (cytosol)
   Genes: k141_158_1 or k141_254_157
   Rhea 24829, 24830; KEGG R06974; MetaNetX MNXR100042

16. Dihydroorotic acid (menaquinone-8)
   (S)-Dihydroorotate + Menaquinone 8 => Menaquinol 8 + Orotate  (cytosol)
   Genes: k141_254_165 or (k141_61_25 and k141_61_26) or (k141_61_26 and k141_654_2)
   Rhea 29199, 29200; MetaNetX MNXR97421

17. Dihydoorotic acid dehydrogenase  irreversible, EC 1.3.99.11
   (S)-Dihydroorotate + O2 => Hydrogen peroxide + Orotate  (cytosol)
   Genes: k141_172_10 or k141_199_4 or k141_61_26 or (k141_61_26 and k141_654_2)
   Rhea 15441, 15442; MetaNetX MNXR97426

18. Orotidine-5'-phosphate decarboxylase, EC 4.1.1.23
   H+ + Orotidine 5'-phosphate => CO2 + UMP  (cytosol)
   Genes: k141_677_100
   Rhea 11596, 11597; KEGG R00965; MetaNetX MNXR102190

19. Phosphoribosylaminoimidazolesuccinocarboxamide synthase, EC 6.3.2.6
   5-amino-1-(5-phospho-D-ribosyl)imidazole-4-carboxylate + L-Aspartate + ATP => (S)-2-[5-Amino-1-(5-phospho-D-ribosyl)imidazole-4-carboxamido]succinate + ADP + H+ + Phosphate  (cytosol)
   Genes: k141_677_109
   Rhea 22628, 22629; KEGG R04591; MetaNetX MNXR108987

20. Adenylosuccinate lyase, EC 4.3.2.2
   (S)-2-[5-Amino-1-(5-phospho-D-ribosyl)imidazole-4-carboxamido]succinate <=> 5-Amino-1-(5-Phospho-D-ribosyl)imidazole-4-carboxamide + Fumarate  (cytosol)
   Genes: k141_1088_31 or k141_240_1
   Rhea 23920, 23921; KEGG R04559; MetaNetX MNXR108966

21. Adenylsuccinate lyase, EC 4.3.2.2
   N6-(1,2-Dicarboxyethyl)-AMP <=> AMP + Fumarate  (cytosol)
   Genes: k141_1088_31 or k141_240_1
   Rhea 16853, 16854; KEGG R01083; MetaNetX MNXR95493

22. Fumarate dependent DHORD, EC 1.3.98.1
   (S)-Dihydroorotate + Fumarate => Orotate + Succinate  (cytosol)
   Genes: k141_172_10 or k141_254_165 or k141_61_26
   Rhea 30059, 30060; KEGG R01867; MetaNetX MNXR97425

23. YUMP synthetase
   Alpha-D-Ribose 5-phosphate + Uracil <=> H2O + Pseudouridine 5 phosphate  (cytosol)
   Genes: k141_1264_8 or k141_388_21 or (k141_1088_32 and k141_371_6)
   MetaNetX MNXR103310

24. Adenylosuccinate synthase, EC 6.3.4.4
   L-Aspartate + GTP + IMP => N6-(1,2-Dicarboxyethyl)-AMP + GDP + 2 H+ + Phosphate  (cytosol)
   Genes: k141_1011_10 or k141_60_72
   Rhea 15753, 15754; KEGG R01135; MetaNetX MNXR95495

25. Guanylate kinase  GMPdATP, EC 2.7.4.8
   DATP + GMP <=> DADP + GDP  (cytosol)
   Genes: k141_840_147
   MetaNetX MNXR100145

26. GMP reductase, EC 1.7.1.7
   GMP + 2 H+ + NADPH => IMP + NADP+ + Ammonium  (cytosol)
   Genes: k141_827_7
   Rhea 17185, 17186; KEGG R01134; MetaNetX MNXR100382

27. IMP dehydrogenase, EC 1.1.1.205
   H2O + IMP + NAD+ => H+ + NADH + Xanthosine 5'-phosphate  (cytosol)
   Genes: k141_353_124 or k141_827_7 or k141_827_8 or k141_973_23
   Rhea 11708, 11709; KEGG R01130; MetaNetX MNXR100830

28. GMP synthase, EC 6.3.5.2
   ATP + Ammonium + Xanthosine 5'-phosphate => AMP + GMP + 2 H+ + Diphosphate  (cytosol)
   Genes: k141_1103_17 or k141_1212_11 or k141_982_167
   Rhea 18301, 18302; KEGG R01230; MetaNetX MNXR100383

29. GMP synthase, EC 6.3.5.2
   ATP + L-Glutamine + H2O + Xanthosine 5'-phosphate => AMP + L-Glutamate + GMP + 2 H+ + Diphosphate  (cytosol)
   Genes: k141_1103_17 or k141_1212_11 or k141_793_4 or k141_982_167
   Rhea 11680, 11681; KEGG R01231; MetaNetX MNXR100384

Genes: k141_1088_31, k141_240_1, k141_1011_10, k141_60_72, k141_61_269, k141_640_4, k141_67_11, k141_254_157, k141_722_33, k141_464_2, k141_254_120, k141_372_5, k141_61_230, k141_723_6, k141_254_121, k141_982_236, k141_61_195, k141_254_165, k141_172_10, k141_654_2, k141_61_26, k141_61_25, k141_199_4, k141_581_6, k141_749_2, k141_1216_5, k141_1323_60, k141_158_1, k141_596_8, k141_840_147, k141_1076_3, k141_1172_70, k141_1176_1, k141_61_232, k141_827_7, k141_1103_17, k141_1212_11, k141_982_167, k141_793_4, k141_353_124, k141_827_8, k141_973_23, k141_677_100, k141_371_25, k141_900_3, k141_497_2, k141_677_109, k141_924_6, k141_985_27, k141_1264_8, k141_388_21, k141_1088_32, k141_371_6

Subsystem: Purine and Pyrimidine Biosynthesis